Pentose and glucuronate interconversions in Rickettsia rickettsii str. Hlp#2
Subsystem of Path2Models BMID000000141753, a genome-scale metabolic model of Rickettsia rickettsii str. Hlp#2. It holds 1 reaction and 1 gene.
The model assigns no subsystems; reactions are grouped by the KEGG pathway of their KEGG reaction, so a group may be only a fragment of its pathway. Arrows are two-way because the pipeline did not curate directions.

1. UDP-glucose:NAD+ 6-oxidoreductase (MNXR24865_i), EC 1.1.1.22
   H2O + UDP-D-glucose(2-) + 2 NAD(+) <-> 3 H(+) + 2 NADH(2-) + UDP-alpha-D-glucuronate(3-)  (intracellular)
   Genes: RPK_06610
   KEGG R00286